Peroxisome - Thermoanaerobacter sp. RKWS2
KEGG pathway thez04146
Organism: Thermoanaerobacter sp. RKWS2 (Prokaryotes > Bacteria > Clostridia > Thermoanaerobacter)
Genes are placed on KEGG's reference pathway by orthology. The organism may not use every step.
Only part of this genome's gene assignments is listed here.
Class: Cellular Processes > Transport and catabolism

[Genes]
  OEI98_002260: long-chain fatty acid--CoA ligase [K01897; EC 6.2.1.3]
